A KEGG organism pathway
Organism: Cupriavidus sp. KK10 (Prokaryotes > Bacteria > Betaproteobacteria > Cupriavidus)
The steps and any description are KEGG's general ones. This genome's genes are matched to them by orthology.

Reaction sequence 1:
(1) Phosphoenolpyruvate + D-Erythrose 4-phosphate => 2-Dehydro-3-deoxy-D-arabino-heptonate 7-phosphate. Phosphoenolpyruvate + D-Erythrose 4-phosphate + H2O <=> 2-Dehydro-3-deoxy-D-arabino-heptonate 7-phosphate + Orthophosphate (R01826, EC 2.5.1.54). Catalysed by 3-deoxy-7-phosphoheptulonate synthase: aroG (KB879_05575), KB879_10145.
(2) 2-Dehydro-3-deoxy-D-arabino-heptonate 7-phosphate => 3-Dehydroquinate. 2-Dehydro-3-deoxy-D-arabino-heptonate 7-phosphate <=> 3-Dehydroquinate + Orthophosphate (R03083, EC 4.2.3.4). Catalysed by 3-dehydroquinate synthase: aroB (KB879_29485).
(3) 3-Dehydroquinate <=> 3-Dehydroshikimate. 3-Dehydroquinate <=> 3-Dehydroshikimate + H2O (R03084, EC 4.2.1.10). Catalysed by 3-dehydroquinate dehydratase II: aroQ (KB879_14360), aroQ (KB879_28265).
(4) 3-Dehydroshikimate <=> Shikimate. Shikimate + NADP+ <=> 3-Dehydroshikimate + NADPH + H+ (R02413, EC 1.1.1.25). Catalysed by shikimate dehydrogenase: KB879_14035, aroE (KB879_28220).
(5) Shikimate => Shikimate 3-phosphate. ATP + Shikimate <=> ADP + Shikimate 3-phosphate (R02412, EC 2.7.1.71). Catalysed by shikimate kinase: KB879_29490.
(6) Shikimate 3-phosphate <=> 5-O-(1-Carboxyvinyl)-3-phosphoshikimate. Phosphoenolpyruvate + Shikimate 3-phosphate <=> Orthophosphate + 5-O-(1-Carboxyvinyl)-3-phosphoshikimate (R03460, EC 2.5.1.19). Catalysed by 3-phosphoshikimate 1-carboxyvinyltransferase: aroA (KB879_04260).
(7) 5-O-(1-Carboxyvinyl)-3-phosphoshikimate => Chorismate. 5-O-(1-Carboxyvinyl)-3-phosphoshikimate <=> Chorismate + Orthophosphate (R01714, EC 4.2.3.5). Catalysed by chorismate synthase: aroC (KB879_06770).

Reaction sequence 2:
(1) Chorismate => Anthranilate. Chorismate + Ammonia <=> Anthranilate + Pyruvate + H2O (R00985, EC 4.1.3.27). Catalysed by anthranilate synthase component I: KB879_28905; anthranilate synthase component II: KB879_28910. Alternatively: Chorismate + L-Glutamine <=> Anthranilate + Pyruvate + L-Glutamate (R00986, EC 4.1.3.27). Catalysed by anthranilate synthase component I: KB879_28905; anthranilate synthase component II: KB879_28910.
(2) Anthranilate <=> N-(5-Phospho-D-ribosyl)anthranilate. N-(5-Phospho-D-ribosyl)anthranilate + Diphosphate <=> Anthranilate + 5-Phospho-alpha-D-ribose 1-diphosphate (R01073, EC 2.4.2.18). Catalysed by anthranilate phosphoribosyltransferase: trpD (KB879_28915).
(3) N-(5-Phospho-D-ribosyl)anthranilate <=> 1-(2-Carboxyphenylamino)-1-deoxy-D-ribulose 5-phosphate (R03509, EC 5.3.1.24). Catalysed by phosphoribosylanthranilate isomerase: KB879_24985.
(4) 1-(2-Carboxyphenylamino)-1-deoxy-D-ribulose 5-phosphate <=> Indoleglycerol phosphate. 1-(2-Carboxyphenylamino)-1-deoxy-D-ribulose 5-phosphate <=> Indoleglycerol phosphate + CO2 + H2O (R03508, EC 4.1.1.48). Catalysed by indole-3-glycerol phosphate synthase: trpC (KB879_28920).
(5) Indoleglycerol phosphate <=> L-Tryptophan. L-Serine + Indoleglycerol phosphate <=> L-Tryptophan + D-Glyceraldehyde 3-phosphate + H2O (R02722, EC 4.2.1.20). Catalysed by tryptophan synthase alpha chain: trpA (KB879_24970); tryptophan synthase beta chain: trpB (KB879_24980).

Reaction sequence 3:
(1) Chorismate <=> Prephenate (R01715, EC 5.4.99.5). Catalysed by chorismate mutase / prephenate dehydratase: pheA (KB879_04245).
(2) Prephenate => Phenylpyruvate. Prephenate <=> Phenylpyruvate + H2O + CO2 (R01373, EC 4.2.1.51). Catalysed by chorismate mutase / prephenate dehydratase: pheA.
(3) Phenylpyruvate <=> L-Phenylalanine. L-Phenylalanine + 2-Oxoglutarate <=> Phenylpyruvate + L-Glutamate (R00694, EC 2.6.1.57, 2.6.1.9). Catalysed by histidinol-phosphate aminotransferase: KB879_04250, KB879_29390; aromatic-amino-acid transaminase: KB879_05725, KB879_10180, KB879_35610.

Reaction sequence 4:
(1) Chorismate <=> Prephenate. Reaction R01715 (pheA), as in step 1 of reaction sequence 3.
(2) Prephenate <=> 3-(4-Hydroxyphenyl)pyruvate. Prephenate + NAD+ <=> 3-(4-Hydroxyphenyl)pyruvate + CO2 + NADH + H+ (R01728, EC 1.3.1.12). Catalysed by prephenate dehydrogenase: KB879_04255.
(3) 3-(4-Hydroxyphenyl)pyruvate <=> L-Tyrosine. L-Tyrosine + 2-Oxoglutarate <=> 3-(4-Hydroxyphenyl)pyruvate + L-Glutamate (R00734, EC 2.6.1.57, 2.6.1.9). Catalysed by histidinol-phosphate aminotransferase: KB879_04250, KB879_29390; aromatic-amino-acid transaminase: KB879_05725, KB879_10180, KB879_35610.

Further reactions:
  Prephenate => L-Arogenate. Oxaloacetate + L-Arogenate <=> L-Aspartate + Prephenate (R01731, EC 2.6.1.57). Catalysed by aromatic-amino-acid transaminase: KB879_05725, KB879_10180, KB879_35610.
  L-Arogenate => L-Phenylalanine. L-Arogenate <=> L-Phenylalanine + H2O + CO2 (R00691, EC 4.2.1.51). Catalysed by chorismate mutase / prephenate dehydratase: pheA.
  3-Dehydroshikimate => 3,4-Dihydroxybenzoate. 3-Dehydroshikimate <=> 3,4-Dihydroxybenzoate + H2O (R01627, EC 4.2.1.118). Catalysed by 3-dehydroshikimate dehydratase: KB879_14345.
  Indoleglycerol phosphate <=> Indole. Indoleglycerol phosphate <=> Indole + D-Glyceraldehyde 3-phosphate (R02340, EC 4.2.1.20). Catalysed by tryptophan synthase alpha chain: trpA; tryptophan synthase beta chain: trpB.
  Indole => L-Tryptophan. L-Serine + Indole <=> L-Tryptophan + H2O (R00674, EC 4.2.1.20). Catalysed by tryptophan synthase alpha chain: trpA; tryptophan synthase beta chain: trpB.
  2-Benzylmalic acid <=> 3-Benzylmalic acid (R10501, EC 4.2.1.-). Catalysed by 3-benzylmalate isomerase: KB879_38240.
  L-Phenylalanine => L-Tyrosine. Tetrahydrobiopterin + L-Phenylalanine + Oxygen <=> Dihydrobiopterin + L-Tyrosine + H2O (R01795, EC 1.14.16.1). Catalysed by phenylalanine-4-hydroxylase: KB879_30770.

The pathway described above: Phenylalanine, tyrosine and tryptophan biosynthesis - Cupriavidus sp. KK10
KEGG pathway cuk00400
Class: Metabolism > Amino acid metabolism

Modules complete in this genome:
  Shikimate pathway, phosphoenolpyruvate + erythrose-4P => chorismate (M00022)
  Tryptophan biosynthesis, chorismate => tryptophan (M00023)
  Phenylalanine biosynthesis, chorismate => phenylpyruvate => phenylalanine (M00024)
  Tyrosine biosynthesis, chorismate => HPP => tyrosine (M00025)
